One subsystem of Lactobacillus casei 12A (Tjmoutinho/Lactobacillus), a genome-scale metabolic model of Lacticaseibacillus casei 12A: 3 reactions and 5 genes.
The model file names no subsystems; reactions are grouped by the subsystem or pathway that their identifiers have in BiGG, VMH, KEGG or MetaCyc, so a group may be only a fragment of its pathway.

- Sedoheptulose 1,7-bisphosphate ⇌ Glycerone-phosphate + D-Erythrose4-phosphate in the cytosol. Sedoheptulose 1,7-bisphosphate D-glyceraldehyde-3-phosphate-lyase (EC 4.1.2.-, 4.1.2.13), encoded by 1051650_._8_._peg_._1513 or 1051650_._8_._peg_._670 or 1051650_._8_._peg_._836.
- H2O + Sedoheptulose 1,7-bisphosphate → Phosphate + Sedoheptulose7-phosphate in the cytosol. Sedoheptulose 1,7-bisphosphate 1-phosphohydrolase (EC 3.1.3.11, 3.1.3.37), encoded by 1051650_._8_._peg_._1106.
- Phosphate + D-fructose-6-phosphate → H2O + Acetylphosphate + D-Erythrose4-phosphate in the cytosol. D-fructose-6-phosphate D-erythrose-4-phosphate-lyase (adding phosphate; acetyl-phosphate-forming) (EC 4.1.2.22), encoded by 1051650_._8_._peg_._826.

Genes: 1051650_._8_._peg_._1513, 1051650_._8_._peg_._670, 1051650_._8_._peg_._836, 1051650_._8_._peg_._1106, 1051650_._8_._peg_._826

Subsystem: Carbon fixation in photosynthetic organisms